Arginine and proline metabolism in an organism or community that the file does not name
Subsystem of SRR9222246.asm1 (Gibbons-Lab/2021_microbiome_course_data), a genome-scale metabolic model of an organism or community that the file does not name. It holds 36 reactions and 19 genes.
The model file names no subsystems; reactions are grouped by the subsystem or pathway that their identifiers have in BiGG, VMH, KEGG or MetaCyc, so a group may be only a fragment of its pathway.

reaction | equation | compartment | EC | gene rule | PMID
Aminobutyraldehyde dehydrogenase | 4-Aminobutanal + H2O + NAD+ → 4-Aminobutanoate + 2 H+ + NADH | cytosol | 1.2.1.-, 1.2.1.19, 1.2.1.3 | k141_171_52 | -
4-aminobutyrate transaminase | 4-Aminobutanoate + 2-Oxoglutarate → L-Glutamate + Succinic semialdehyde | cytosol | 2.6.1.19 | k141_139_97 | -
N-acetylglutamate synthase | Acetyl-CoA + L-Glutamate → N-Acetyl-L-glutamate + CoA + H+ | cytosol | 2.3.1.1 | k141_139_95 | -
Acetylglutamate kinase | N-Acetyl-L-glutamate + ATP → N-Acetyl-L-glutamyl 5-phosphate + ADP | cytosol | 2.7.2.8 | k141_139_96 | -
N-acetyl-g-glutamyl-phosphate reductase | N-Acetyl-L-glutamate 5-semialdehyde + NADP+ + Phosphate ⇌ N-Acetyl-L-glutamyl 5-phosphate + H+ + NADPH | cytosol | 1.2.1.38 | k141_139_94 | -
Acetylornithine transaminase | N2-Acetyl-L-ornithine + 2-Oxoglutarate ⇌ N-Acetyl-L-glutamate 5-semialdehyde + L-Glutamate | cytosol | 2.6.1.11 | k141_139_97 | -
Glutamate 5-kinase | ATP + L-Glutamate → ADP + L-Glutamate 5-phosphate | cytosol | 2.7.2.11 | k141_26_56 or k141_26_57 | -
Glutamate-5-semialdehyde dehydrogenase | L-Glutamate 5-phosphate + H+ + NADPH → L-Glutamate 5-semialdehyde + NADP+ + Phosphate | cytosol | 1.2.1.41 | k141_26_56 | -
L-glutamate 5-semialdehyde dehydratase (spontaneous) | L-Glutamate 5-semialdehyde → 1-Pyrroline-5-carboxylate + H2O + H+ | cytosol | - | none (spontaneous) | -
1-pyrroline-5-carboxylate dehydrogenase | 1-Pyrroline-5-carboxylate + 2 H2O + NAD+ → L-Glutamate + H+ + NADH | cytosol | 1.2.1.88, 1.5.1.12 | k141_171_52 | -
Ornithine transaminase | 2-Oxoglutarate + Ornithine ⇌ L-Glutamate 5-semialdehyde + L-Glutamate | cytosol | 2.6.1.13 | k141_139_97 | -
Pyrroline-5-carboxylate reductase | 1-Pyrroline-5-carboxylate + 2 H+ + NADPH → NADP+ + L-Proline | cytosol | 1.5.1.2 | k141_92_19 | -
Proline dehydrogenase | FAD + L-Proline → 1-Pyrroline-5-carboxylate + FADH2 + H+ | cytosol | 1.5.-.-, 1.5.99.8 | k141_171_52 | -
Pyrroline-5-carboxylate reductase(nadh) | 1-Pyrroline-5-carboxylate + 2 H+ + NADH → NAD+ + L-Proline | cytosol | 1.5.1.2, 1.5.99.8 | k141_92_19 | -
Glutamate 5 semialdehyde dehydrogenase | L-Glutamate 5-phosphate + H+ + NADH → L-Glutamate 5-semialdehyde + NAD+ + Phosphate | cytosol | 1.2.1.41 | k141_26_56 | -
Succinate-semialdehyde dehydrogenase (NAD) | H2O + NAD+ + Succinic semialdehyde → 2 H+ + NADH + Succinate | cytosol | 1.2.1.16, 1.2.1.24 | k141_171_52 or k141_88_12 | -
Succinate-semialdehyde dehydrogenase (NADP) | H2O + NADP+ + Succinic semialdehyde → 2 H+ + NADPH + Succinate | cytosol | 1.2.1.16, 1.2.1.79 | k141_171_52 or k141_88_12 | -
Acetylornithine deacetylase | N2-Acetyl-L-ornithine + H2O → Acetate + Ornithine | cytosol | 3.5.1.14, 3.5.1.16 | k141_139_95 or k141_174_60 | -
Ornithine carbamoyltransferase | Carbamoyl phosphate + Ornithine ⇌ L-Citrulline + H+ + Phosphate | cytosol | 2.1.3.3 | k141_174_34 or k141_20_7 | -
Argininosuccinate synthase | L-Aspartate + ATP + L-Citrulline → AMP + N(omega)-(L-Arginino)succinate + H+ + Diphosphate | cytosol | 6.3.4.5 | k141_95_2 or k141_95_3 | -
Argininosuccinate lyase | N(omega)-(L-Arginino)succinate ⇌ L-Arginine + Fumarate | cytosol | 4.3.2.1 | k141_95_2 or k141_95_3 | -
L Arginine pyruvate transaminase | L-Arginine + Pyruvate ⇌ 2-Oxoarginine + L-Alanine | cytosol | 2.6.1.84 | k141_18_57 | -
Ornithine carbamoyltransferase  catabolic | L-Citrulline + H+ + Phosphate → Carbamoyl phosphate + Ornithine | cytosol | - | k141_20_7 | -
Adenosylmethionine decarboxylase | S-Adenosyl-L-methionine + H+ → S-Adenosylmethioninamine + CO2 | cytosol | 4.1.1.50 | - | -
Spermidine synthase | S-Adenosylmethioninamine + Putrescine → 5-Methylthioadenosine + H+ + Spermidine | cytosol | 2.5.1.16 | - | -
Methylthioadenosine nucleosidase | 5-Methylthioadenosine + H2O → 5-Methylthio-D-ribose + Adenine | cytosol | 3.2.2.16, 3.2.2.9 | k141_45_10 | -
5-methylthioribose kinase | 5-Methylthio-D-ribose + ATP → 5-Methylthio-5-deoxy-D-ribose 1-phosphate + ADP + H+ | cytosol | 2.7.1.100 | - | -
5-methylthioribose-1-phosphate isomerase | 5-Methylthio-5-deoxy-D-ribose 1-phosphate ⇌ 5-Methylthio-5-deoxy-D-ribulose 1-phosphate | cytosol | 5.3.1.23 | - | -
5-Methylthio-5-deoxy-D-ribulose 1-phosphate dehydratase | 5-Methylthio-5-deoxy-D-ribulose 1-phosphate → 2,3-diketo-5-methylthio-1-phosphopentane + H2O | cytosol | 4.2.1.109 | - | -
Carbamoyl-phosphate synthase (glutamine-hydrolysing) | 2 ATP + L-Glutamine + H2O + Bicarbonate → 2 ADP + Carbamoyl phosphate + L-Glutamate + 2 H+ + Phosphate | cytosol | 6.3.5.5 | k141_174_34 or k141_174_35 or k141_174_36 or (k141_174_35 and k141_174_36) | -
L hydroxyproline reductase  NAD | L 1 Pyrroline 3 hydroxy 5 carboxylate + 2 H+ + NADH → Trans 4 Hydroxy L proline + NAD+ | cytosol | 1.5.1.12, 1.5.1.2 | k141_92_19 | -
L hydroxyproline reductase  NADP | L 1 Pyrroline 3 hydroxy 5 carboxylate + 2 H+ + NADPH ⇌ Trans 4 Hydroxy L proline + NADP+ | cytosol | 1.5.1.12, 1.5.1.2 | k141_92_19 | -
L-1-pyrroline-3-hydroxy-5-carboxylate dehydrogenase | L 1 Pyrroline 3 hydroxy 5 carboxylate + 2 H2O + NAD+ → L erythro 4 Hydroxyglutamate + H+ + NADH | cytosol | 1.2.1.88, 1.5.1.12 | k141_171_52 | -
L erythro 4 Hydroxyglutamate2 oxoglutarate aminotransferase | 2-Oxoglutarate + L erythro 4 Hydroxyglutamate → 4 Hydroxy 2 oxoglutarate + L-Glutamate | cytosol | 2.6.1.23 | k141_170_31 or k141_18_57 | -
PY5CCR | L 1 Pyrroline 3 hydroxy 5 carboxylate + NADH + 2 H+ → Trans 4 Hydroxy L proline + NAD+ | cytosol | - | k141_92_19 | -
PY5CCR2 | L 1 Pyrroline 3 hydroxy 5 carboxylate + NADPH + 2 H+ → Trans 4 Hydroxy L proline + NADP+ | cytosol | - | k141_92_19 | -